One subsystem of Cupriavidus_0 (cgj-tang/MAMBO_MCMC_run), a genome-scale metabolic model of an organism or community that the file does not name: 12 reactions and 34 genes.
The model file names no subsystems; reactions are grouped by the subsystem or pathway that their identifiers have in BiGG, VMH, KEGG or MetaCyc, so a group may be only a fragment of its pathway.

reaction | equation | compartment | EC | gene rule | PMID
L-aspartate oxidase | O2 + L-Aspartate → H2O2 + H+ + Iminoaspartate | cytosol_0 | 1.4.3.16 | (kb|g.551.peg.2027) or (kb|g.551.peg.4475) | -
quinolinate synthase | Glycerone-phosphate + Iminoaspartate → 2 H2O + Phosphate + H+ + Quinolinate | cytosol_0 | 2.5.1.72 | kb|g.551.peg.2678 | -
Nicotinate-nucleotide:pyrophosphate phosphoribosyltransferase | 2 H+ + PRPP + Quinolinate → CO2 + PPi + Nicotinate ribonucleotide | cytosol_0 | 2.4.2.19 | (kb|g.551.peg.3740) or (kb|g.551.peg.2676) | -
ATP:nicotinamide-nucleotide adenylyltransferase | ATP + Nicotinate ribonucleotide ⇌ PPi + Deamido-NAD | cytosol_0 | 2.7.7.1, 2.7.7.18 | kb|g.551.peg.2834 | -
Deamino-NAD+:ammonia ligase (AMP-forming) | ATP + NH3 + Deamido-NAD → NAD + PPi + AMP | cytosol_0 | 6.3.1.5, 6.3.5.1 | kb|g.551.peg.2817 | -
Deamido-NAD+:L-glutamine amido-ligase (AMP-forming) | H2O + ATP + L-Glutamine + Deamido-NAD → NAD + PPi + AMP + L-Glutamate | cytosol_0 | 6.3.5.1 | kb|g.551.peg.2817 | -
Nicotinate D-ribonucleotide:pyrophosphate phosphoribosyltransferase | PPi + Nicotinate ribonucleotide ⇌ H+ + PRPP + Niacin | cytosol_0 | 2.4.2.11 | kb|g.551.peg.2247 | -
Nicotinate D-ribonucleoside:orthophosphate ribosyltransferase | Phosphate + Nicotinate D-ribonucleoside ⇌ Niacin + Ribose 1-phosphate | cytosol_0 | 2.4.2.1 | kb|g.551.peg.701 | -
N-Ribosylnicotinamide:orthophosphate ribosyltransferase | Phosphate + N-Ribosylnicotinamide ⇌ Nicotinamide + Ribose 1-phosphate | cytosol_0 | 2.4.2.1 | kb|g.551.peg.701 | -
Nicotinamide amidohydrolase | H2O + Nicotinamide → NH3 + Niacin | cytosol_0 | 3.5.1.19, 3.5.1.4 | kb|g.551.peg.1430 | -
NADPH:NAD+ oxidoreductase (B-specific) | NAD + NADPH ⇌ NADH + NADP | cytosol_0 | 1.6.1.1, 1.6.1.2, 1.6.1.3 | ((kb|g.551.peg.4305) or (kb|g.551.peg.3650) or (kb|g.551.peg.4875) or (kb|g.551.peg.6273) or (kb|g.551.peg.3993) or (kb|g.551.peg.2566) or (kb|g.551.peg.2389) or (kb|g.551.peg.4061) or (kb|g.551.peg.470) or (kb|g.551.peg.5392) or (kb|g.551.peg.881) or (kb|g.551.peg.5281) or (kb|g.551.peg.6399)) or ((kb|g.551.peg.1285) or (kb|g.551.peg.4548) or (kb|g.551.peg.3851) or (kb|g.551.peg.6293) or (kb|g.551.peg.130) or (kb|g.551.peg.5580) or (kb|g.551.peg.1588) or (kb|g.551.peg.2815) or (kb|g.551.peg.4591) or (kb|g.551.peg.816)) | -
ATP:NAD+ 2'-phosphotransferase | ATP + NAD ⇌ NADP + ADP | cytosol_0 | 2.7.1.23 | kb|g.551.peg.181 | -

Genes: kb|g.551.peg.2678, kb|g.551.peg.2834, kb|g.551.peg.1430, kb|g.551.peg.2817, kb|g.551.peg.2027, kb|g.551.peg.4475, kb|g.551.peg.701, kb|g.551.peg.2247, kb|g.551.peg.4305, kb|g.551.peg.3650, kb|g.551.peg.4875, kb|g.551.peg.6273, kb|g.551.peg.3993, kb|g.551.peg.2566, kb|g.551.peg.2389, kb|g.551.peg.4061, kb|g.551.peg.470, kb|g.551.peg.5392, kb|g.551.peg.881, kb|g.551.peg.5281, kb|g.551.peg.6399, kb|g.551.peg.1285, kb|g.551.peg.4548, kb|g.551.peg.3851, kb|g.551.peg.6293, kb|g.551.peg.130, kb|g.551.peg.5580, kb|g.551.peg.1588, kb|g.551.peg.2815, kb|g.551.peg.4591, kb|g.551.peg.816, kb|g.551.peg.3740, kb|g.551.peg.2676, kb|g.551.peg.181

Subsystem: Nicotinate and nicotinamide metabolism